One subsystem of bin26_SPAdes_re-assembly_contigs.fa_assembly.RAST.mdl (vicru93/Community-scale-metabolic-modelling-in-AD), a genome-scale metabolic model of an organism or community that the file does not name: 15 reactions and 28 genes.
The model file names no subsystems; reactions are grouped by the subsystem or pathway that their identifiers have in BiGG, VMH, KEGG or MetaCyc, so a group may be only a fragment of its pathway.

reaction | equation | compartment | EC | gene rule | PMID
acetyl-CoA:L-serine O-acetyltransferase | Acetyl-CoA + L-Serine => CoA + O-Acetyl-L-serine | cytosol | 2.3.1.30 | bin26_SPAdes_re-assembly_contigs.fa_assembly.RAST.CDS.1607_mRNA and bin26_SPAdes_re-assembly_contigs.fa_assembly.RAST.CDS.236 and bin26_SPAdes_re-assembly_contigs.fa_assembly.RAST.CDS.233 and bin26_SPAdes_re-assembly_contigs.fa_assembly.RAST.CDS.236_mRNA and bin26_SPAdes_re-assembly_contigs.fa_assembly.RAST.CDS.1607 and bin26_SPAdes_re-assembly_contigs.fa_assembly.RAST.CDS.233_mRNA | -
O3-acetyl-L-serine:hydrogen-sulfide 2-amino-2-carboxyethyltransferase | H2S + O-Acetyl-L-serine => Acetate + L-Cysteine | cytosol | 2.5.1.47, 2.5.1.65 | bin26_SPAdes_re-assembly_contigs.fa_assembly.RAST.CDS.2147 and bin26_SPAdes_re-assembly_contigs.fa_assembly.RAST.CDS.611_mRNA and bin26_SPAdes_re-assembly_contigs.fa_assembly.RAST.CDS.686 and bin26_SPAdes_re-assembly_contigs.fa_assembly.RAST.CDS.2147_mRNA and bin26_SPAdes_re-assembly_contigs.fa_assembly.RAST.CDS.686_mRNA and bin26_SPAdes_re-assembly_contigs.fa_assembly.RAST.CDS.611 | -
L-Cysteine:2-oxoglutarate aminotransferase | 2-Oxoglutarate + L-Cysteine <=> L-Glutamate + Mercaptopyruvate | cytosol | 2.6.1.1, 2.6.1.3 | bin26_SPAdes_re-assembly_contigs.fa_assembly.RAST.CDS.2044_mRNA and bin26_SPAdes_re-assembly_contigs.fa_assembly.RAST.CDS.2103 and bin26_SPAdes_re-assembly_contigs.fa_assembly.RAST.CDS.2044 | -
L-Cysteate:2-oxoglutarate aminotransferase | 2-Oxoglutarate + L-Cysteate <=> L-Glutamate + 3-Sulfopyruvate | cytosol | 2.6.1.1 | bin26_SPAdes_re-assembly_contigs.fa_assembly.RAST.CDS.2044_mRNA and bin26_SPAdes_re-assembly_contigs.fa_assembly.RAST.CDS.2103 and bin26_SPAdes_re-assembly_contigs.fa_assembly.RAST.CDS.2044 | -
O-Succinyl-L-homoserine succinate-lyase (adding cysteine) | L-Cysteine + O-Succinyl-L-homoserine => Succinate + H+ + (2R)-2-azaniumyl-4-{[(2R)-2-azaniumyl-2-carboxylatoethyl]sulfanyl}butanoate | cytosol | 2.5.1.48, 4.2.99.9 | bin26_SPAdes_re-assembly_contigs.fa_assembly.RAST.CDS.1782 and bin26_SPAdes_re-assembly_contigs.fa_assembly.RAST.CDS.1274 and bin26_SPAdes_re-assembly_contigs.fa_assembly.RAST.CDS.2148 and bin26_SPAdes_re-assembly_contigs.fa_assembly.RAST.CDS.1822 and bin26_SPAdes_re-assembly_contigs.fa_assembly.RAST.CDS.2032 | -
O-acetyl-L-homoserine acetate-lyase (L-homocysteine forming) | H2S2O3 + O-Acetyl-L-homoserine + trdrd => Acetate + H+ + Sulfite + Homocysteine + trdox | cytosol | - | bin26_SPAdes_re-assembly_contigs.fa_assembly.RAST.CDS.1782 and bin26_SPAdes_re-assembly_contigs.fa_assembly.RAST.CDS.1274 and bin26_SPAdes_re-assembly_contigs.fa_assembly.RAST.CDS.2148 and bin26_SPAdes_re-assembly_contigs.fa_assembly.RAST.CDS.1822 and bin26_SPAdes_re-assembly_contigs.fa_assembly.RAST.CDS.2032 | -
5-Methyltetrahydrofolate:L-homocysteine S-methyltransferase | Homocysteine + 5-Methyltetrahydrofolate <=> L-Methionine + Tetrahydrofolate | cytosol | 2.1.1.13 | bin26_SPAdes_re-assembly_contigs.fa_assembly.RAST.CDS.320_mRNA and bin26_SPAdes_re-assembly_contigs.fa_assembly.RAST.CDS.320 | -
ATP:L-methionine S-adenosyltransferase | H2O + ATP + L-Methionine => Phosphate + PPi + S-Adenosyl-L-methionine + H+ | cytosol | 2.5.1.6 | bin26_SPAdes_re-assembly_contigs.fa_assembly.RAST.CDS.79 and bin26_SPAdes_re-assembly_contigs.fa_assembly.RAST.CDS.79_mRNA | -
S-adenosyl-L-methionine carboxy-lyase [(5-deoxy-5-adenosyl)(3-aminopropyl)methylsulfonium-forming] | S-Adenosyl-L-methionine + H+ => CO2 + S-Adenosylmethioninamine | cytosol | 4.1.1.50 | - | -
S-Adenosylmethioninamine:putrescine 3-aminopropyltransferase | S-Adenosylmethioninamine + Putrescine => H+ + 5-Methylthioadenosine + Spermidine | cytosol | 2.5.1.16 | - | -
S-adenosyl-L-methionine methylthioadenosine-lyase (1-aminocyclopropane-1-carboxylate-forming) | H+ + 5-Methylthioadenosine + 1-Aminocyclopropane-1-carboxylate => S-Adenosyl-L-methionine | cytosol | 4.4.1.14 | - | -
O-acetyl-L-homoserine:hydrogen sulfide S-(3-amino-3-carboxypropyl)transferase | H2S + O-Acetyl-L-homoserine => Acetate + Homocysteine | cytosol | 4.2.99.10, 2.5.1.49 | bin26_SPAdes_re-assembly_contigs.fa_assembly.RAST.CDS.1782 and bin26_SPAdes_re-assembly_contigs.fa_assembly.RAST.CDS.1274 and bin26_SPAdes_re-assembly_contigs.fa_assembly.RAST.CDS.2148 and bin26_SPAdes_re-assembly_contigs.fa_assembly.RAST.CDS.1822 and bin26_SPAdes_re-assembly_contigs.fa_assembly.RAST.CDS.2032 | -
S-Adenosyl-L-homocysteine hydrolase | H2O + S-Adenosyl-homocysteine => Homocysteine + Adenosine | cytosol | 3.3.1.1 | bin26_SPAdes_re-assembly_contigs.fa_assembly.RAST.CDS.1078 and bin26_SPAdes_re-assembly_contigs.fa_assembly.RAST.CDS.1078_mRNA | -
Succinyl-CoA:L-homoserine O-succinyltransferase | Succinyl-CoA + L-Homoserine => CoA + O-Succinyl-L-homoserine | cytosol | 2.3.1.46 | bin26_SPAdes_re-assembly_contigs.fa_assembly.RAST.CDS.881_mRNA and bin26_SPAdes_re-assembly_contigs.fa_assembly.RAST.CDS.881 | -
O4-succinyl-L-homoserine:hydrogen sulfide S-(3-amino-3-carboxypropyl)transferase | H2S + O-Succinyl-L-homoserine => Succinate + Homocysteine | cytosol | 2.5.1.48, 2.5.1.- | bin26_SPAdes_re-assembly_contigs.fa_assembly.RAST.CDS.1782 and bin26_SPAdes_re-assembly_contigs.fa_assembly.RAST.CDS.1274 and bin26_SPAdes_re-assembly_contigs.fa_assembly.RAST.CDS.2148 and bin26_SPAdes_re-assembly_contigs.fa_assembly.RAST.CDS.1822 and bin26_SPAdes_re-assembly_contigs.fa_assembly.RAST.CDS.2032 | -

Subsystem: Cysteine and methionine metabolism